Propanoate metabolism in Salmonella enterica subsp enterica serovar Montevideo str CT 02035327
Subsystem of AGORA2 Salmonella enterica subsp enterica serovar Montevideo str CT 02035327, a genome-scale metabolic model of Salmonella enterica subsp enterica serovar Montevideo str CT 02035327, version 2.01. It holds 11 reactions and 16 genes.

1. S Propane 1 2 diol dehydratase (12PPDSDH), EC 4.2.1.28
   (S)-propane-1,2-diol → Water + Propanal  (cytosol)
   Genes: SEEM5327_RS36520 or SEEM5327_RS36530 or SEEM5327_RS36525

2. Acetoacetyl Coenzyme A:Acetate Coa-Transferase (AACOAT), EC 6.2.1.16
   Acetoacetate + ATP + Coenzyme A → Acetoacetyl-CoA + AMP + Diphosphate  (cytosol)
   Genes: SEEM5327_RS38905 and unknown gene

3. 2-Oxobutanoate formate lyase (OBTFL), EC 2.3.1.54
   2-Oxobutanoate + Coenzyme A → Formate + Propanoyl-CoA  (cytosol)
   Genes: (SEEM5327_RS28600 or SEEM5327_RS40170 or SEEM5327_RS40605) or SEEM5327_RS28600

4. 2-Methylcitrate Synthase (MCITS), EC 2.3.3.5
   Water + Oxaloacetate + Propanoyl-CoA → 2-methylcitrate(3-) + Coenzyme A + proton  (cytosol)
   Genes: SEEM5327_RS32205

5. 2-methylcitrate dehydratase (MCITD), EC 4.2.1.79
   2-methylcitrate(3-) → (Z)-but-2-ene-1,2,3-tricarboxylate + Water  (cytosol)
   Genes: SEEM5327_RS32200

6. 2-methylisocitrate dehydratase (MICITD), EC 4.2.1.99
   (Z)-but-2-ene-1,2,3-tricarboxylate + Water → (2S,3R)-3-hydroxybutane-1,2,3-tricarboxylate  (cytosol)

7. methylisocitrate lyase (MCITL2), EC 4.1.3.30
   (2S,3R)-3-hydroxybutane-1,2,3-tricarboxylate ⇌ Pyruvate + Succinate  (cytosol)
   Genes: SEEM5327_RS32210

8. Phosphate acetyltransferase (PTA2), EC 2.3.1.8
   hydrogenphosphate + Propanoyl-CoA → Coenzyme A + Propanoyl phosphate  (cytosol)
   Genes: SEEM5327_RS30960

9. Propionate kinase (PPAKr), EC 2.7.2.1
   ADP + Propanoyl phosphate ⇌ ATP + Propionate  (cytosol)
   Genes: (SEEM5327_RS30955 or SEEM5327_RS28595) or SEEM5327_RS28595 or SEEM5327_RS36605

10. Acetate Coenzyme A Ligase (ADP-Forming) (ACCOAL), EC 6.2.1.13
   ATP + Coenzyme A + Propionate → ADP + hydrogenphosphate + Propanoyl-CoA  (cytosol)
   Genes: SEEM5327_RS33340 and SEEM5327_RS32195

11. Acetyl Coenzyme A Synthase (Propionate) (ACS2), EC 6.2.1.17
   ATP + Coenzyme A + Propionate → AMP + Propanoyl-CoA + Diphosphate  (cytosol)
   Genes: SEEM5327_RS32195

Genes: SEEM5327_RS36520, SEEM5327_RS36530, SEEM5327_RS36525, SEEM5327_RS38905, SEEM5327_RS33340, SEEM5327_RS32195, SEEM5327_RS32200, SEEM5327_RS32210, SEEM5327_RS32205, SEEM5327_RS28600, SEEM5327_RS40170, SEEM5327_RS40605, SEEM5327_RS30955, SEEM5327_RS28595, SEEM5327_RS36605, SEEM5327_RS30960